Squalene and cholesterol synthesis in Escherichia coli KTE101
Subsystem of AGORA2 Escherichia coli KTE101, a genome-scale metabolic model of Escherichia coli KTE101, version 2.01. It holds 4 reactions and 7 genes.

reaction | equation | compartment | EC | gene rule | PMID
Diphosphomevalonate Decarboxylase, Cytosol | (R)-5-Diphosphomevalonate + ATP => ADP + Carbon dioxide + Isopentenyl diphosphate + hydrogenphosphate | cytosol | - | WP_000137657.1 | -
Isopentenyl-Diphosphate D-Isomerase | Isopentenyl diphosphate <=> Dimethylallyl diphosphate | cytosol | 5.3.3.2 | A1WM_RS14375 or WP_001192814.1 | -
(2E,6E)-farnesyl-diphosphate diphosphate-lyase(alpha-farnesene-forming) | Farnesyl diphosphate <=> alpha-Farnesene + Diphosphate | cytosol | - | WP_001594322.1 or A1WM_RS17065 | -
Mevalonate Kinase (ATP) Cytosol | ATP + (R)-mevalonate => (R)-5-phosphonatomevalonate(3-) + ADP + proton | cytosol | - | WP_001219312.1 or A1WM_RS16965 | -